D-Alanine metabolism in an organism or community that the file does not name
Subsystem of myb71_corrected (jotech/gapseq), a genome-scale metabolic model of an organism or community that the file does not name. It holds 3 reactions and 5 genes.
The model file names no subsystems; reactions are grouped by the subsystem or pathway that their identifiers have in BiGG, VMH, KEGG or MetaCyc, so a group may be only a fragment of its pathway.

- L-Alanine ⇌ D-Alanine in the cytosol_0. alanine racemase (EC 5.1.1.1), encoded by ((fig|6666666.289771.peg.2080) or (fig|6666666.289771.peg.5281)) or (fig|6666666.289771.peg.509).
- 2-Oxoglutarate + D-Alanine ⇌ Pyruvate + D-Glutamate in the cytosol_0. D-Alanine:2-oxoglutarate aminotransferase (EC 2.6.1.21), encoded by (fig|6666666.289771.peg.2097) or (fig|6666666.289771.peg.4321).
- ATP + 2 D-Alanine → ADP + Phosphate + H+ + Ala-Ala in the cytosol_0. D-AlanineD-Alanine ligase (ADP-forming) (EC 6.3.2.4), encoded by unknown gene.